# Thiamine metabolism - Rhodoferax sp. BAB1
KEGG pathway rhob00730
Organism: Rhodoferax sp. BAB1 (Prokaryotes > Bacteria > Betaproteobacteria > Rhodoferax)
Projected from a reference pathway through KEGG orthologs, so not all of it need apply to this organism.
Only part of this genome's gene assignments is listed here.
Class: Metabolism > Metabolism of cofactors and vitamins

## Thiamine biosynthesis, prokaryotes, AIR (+ DXP/glycine) => TMP/TPP (module M00895, partly present)
(1) Sulfur-carrier protein => Adenylyl-[sulfur-carrier protein]. Reaction R07459.
(2) Adenylyl-[sulfur-carrier protein] => Thiocarboxy-[sulfur-carrier protein]. Reaction R07461.
(3) New starting compound: Glycine => Iminoglycine. Glycine + Oxygen <=> Iminoglycine + Hydrogen peroxide (R07463, EC 1.4.3.19). Catalysed by glycine oxidase: thiO (HTY51_08100).
(4) 1-Deoxy-D-xylulose 5-phosphate + Iminoglycine + Thiocarboxy-[sulfur-carrier protein] => 2-[(2R,5Z)-2-Carboxy-4-methylthiazol-5(2H)-ylidene]ethyl phosphate. 1-Deoxy-D-xylulose 5-phosphate + Iminoglycine + Thiocarboxy-[sulfur-carrier protein] <=> 2-[(2R,5Z)-2-Carboxy-4-methylthiazol-5(2H)-ylidene]ethyl phosphate + Sulfur-carrier protein + 2 H2O (R10247, EC 2.8.1.10). Catalysed by thiazole synthase: HTY51_08110.
(5) 2-[(2R,5Z)-2-Carboxy-4-methylthiazol-5(2H)-ylidene]ethyl phosphate => 2-(2-Carboxy-4-methylthiazol-5-yl)ethyl phosphate. Reaction R09977.
(6) New starting compound: Aminoimidazole ribotide => 4-Amino-2-methyl-5-(phosphooxymethyl)pyrimidine. Aminoimidazole ribotide + S-Adenosyl-L-methionine <=> 4-Amino-2-methyl-5-(phosphooxymethyl)pyrimidine + 5'-Deoxyadenosine + L-Methionine + Formate + CO (R03472, EC 4.1.99.17). Catalysed by phosphomethylpyrimidine synthase: thiC (HTY51_00205).
(7) 4-Amino-2-methyl-5-(phosphooxymethyl)pyrimidine => 4-Amino-5-hydroxymethyl-2-methylpyrimidine diphosphate. Reaction R04509.
(8) 4-Amino-5-hydroxymethyl-2-methylpyrimidine diphosphate + 2-(2-Carboxy-4-methylthiazol-5-yl)ethyl phosphate => Thiamin monophosphate. 4-Amino-5-hydroxymethyl-2-methylpyrimidine diphosphate + 2-(2-Carboxy-4-methylthiazol-5-yl)ethyl phosphate <=> Thiamin monophosphate + Diphosphate + CO2 (R10712, EC 2.5.1.3). Catalysed by thiamine-phosphate pyrophosphorylase: thiE (HTY51_08115).
(9) Thiamin monophosphate => Thiamin diphosphate. ATP + Thiamin monophosphate <=> ADP + Thiamin diphosphate (R00617, EC 2.7.4.16). Catalysed by thiamine-monophosphate kinase: thiL (HTY51_17910).

## Further reactions
- Thiamin monophosphate => Thiamine. Thiamin monophosphate + H2O <=> Thiamine + Orthophosphate (R02135, EC 3.1.3.100). Catalysed by ribosome biogenesis GTPase / thiamine phosphate phosphatase: rsgA (HTY51_03715), rsgA (HTY51_04335).
- 4-Amino-5-hydroxymethyl-2-methylpyrimidine diphosphate + 4-Methyl-5-(2-phosphooxyethyl)thiazole => Thiamin monophosphate. 4-Amino-5-hydroxymethyl-2-methylpyrimidine diphosphate + 4-Methyl-5-(2-phosphooxyethyl)thiazole <=> Diphosphate + Thiamin monophosphate (R03223, EC 2.5.1.3). Catalysed by thiamine-phosphate pyrophosphorylase: thiE.
- Thiamin diphosphate => Thiamin monophosphate. Thiamin diphosphate + H2O <=> Thiamin monophosphate + Orthophosphate (R00615, EC 3.6.1.-). Catalysed by ribosome biogenesis GTPase / thiamine phosphate phosphatase: rsgA.
- Thiamin diphosphate => Thiamin triphosphate. Thiamin diphosphate + ADP <=> Thiamin triphosphate + AMP (R11319, EC 2.7.4.3). Catalysed by adenylate kinase: adk (HTY51_09460).
- D-Glyceraldehyde 3-phosphate + Pyruvate => 1-Deoxy-D-xylulose 5-phosphate. Pyruvate + D-Glyceraldehyde 3-phosphate <=> 1-Deoxy-D-xylulose 5-phosphate + CO2 (R05636, EC 2.2.1.7). Catalysed by 1-deoxy-D-xylulose-5-phosphate synthase: dxs (HTY51_04125).
